Degradation of aromatic compounds - Neisseria meningitidis M04-240196 (serogroup B)
KEGG pathway nmq01220
Organism: Neisseria meningitidis M04-240196 (serogroup B) (Prokaryotes > Bacteria > Betaproteobacteria > Neisseria)
The steps and any description are KEGG's general ones. This genome's genes are matched to them by orthology.
Class: Pathway map

[Reactions]
* 2-Hydroxymuconate <=> gamma-Oxalocrotonate (R03966, EC 5.3.2.6). Catalysed by 4-oxalocrotonate tautomerase: NMBM04240196_0735.
* 2-Hydroxy-5-methyl-cis,cis-muconate <=> 2-Oxo-5-methyl-cis-muconate (R05389, EC 5.3.2.6). Catalysed by 4-oxalocrotonate tautomerase: NMBM04240196_0735.
* Phenol => 4-Hydroxybenzoate. 4-Hydroxybenzoate <=> Phenol + CO2 (R01238, EC 4.1.1.61). Catalysed by flavin prenyltransferase: ubiX (NMBM04240196_1881).
* 4-Hydroxyphenylacetate => 3,4-Dihydroxyphenylacetate. 4-Hydroxyphenylacetate + Oxygen + NADH + H+ <=> 3,4-Dihydroxyphenylacetate + NAD+ + H2O (R02698, EC 1.14.14.9). Catalysed by flavin reductase (NADH): hpaC (NMBM04240196_1783).
* 1-Hydroxymethylnaphthalene => 1-Naphthaldehyde. 1-Hydroxymethylnaphthalene + NAD+ <=> 1-Naphthaldehyde + NADH + H+ (R06917, EC 1.1.1.1). Catalysed by S-(hydroxymethyl)glutathione dehydrogenase / alcohol dehydrogenase: adhC (NMBM04240196_0898); alcohol dehydrogenase, propanol-preferring: NMBM04240196_1619.
* (2-Naphthyl)methanol => 2-Naphthaldehyde. (2-Naphthyl)methanol + NAD+ <=> 2-Naphthaldehyde + NADH + H+ (R06927, EC 1.1.1.1). Catalysed by S-(hydroxymethyl)glutathione dehydrogenase / alcohol dehydrogenase: adhC; alcohol dehydrogenase, propanol-preferring: NMBM04240196_1619.
